One subsystem of GCF_001421905 (apachecolab/GEM-Generation-Pipeline), a genome-scale metabolic model of an organism or community that the file does not name: 5 reactions and 1 gene.
The model file names no subsystems; reactions are grouped by the subsystem or pathway that their identifiers have in BiGG, VMH, KEGG or MetaCyc, so a group may be only a fragment of its pathway.

- 4-Hydroxyphenylacetate + H+ + Nicotinamide adenine dinucleotide - reduced + O2 → 3-4-Dihydroxyphenylacetate + H2O + Nicotinamide adenine dinucleotide in the cytosol. 4 hydroxyphenylacetate 3 monooxygenase nadh (EC 1.14.14.9), no gene assigned.
- 3-4-Dihydroxyphenylacetate + O2 → 2-Hydroxy-5-carboxymethylmuconate-Semialdehyde + H+ in the cytosol. 3 4 dihydroxyphenylacetate 2 3 dioxygenase (EC 1.13.11.15), no gene assigned.
- 2-Hydroxy-5-carboxymethylmuconate-Semialdehyde + H2O + Nicotinamide adenine dinucleotide → 5-Carboxymethyl-2-hydroxymuconate + 2 H+ + Nicotinamide adenine dinucleotide - reduced in the cytosol. 4 carboxy 2 hydroxymuconate 6 semialdehyde dehydrogenase (EC 1.1.1.312, 1.2.1.60), no gene assigned.
- 5-Carboxymethyl-2-hydroxymuconate → 5-Carboxy-2-oxohept-3-enedioate in the cytosol. 5 carboxymethyl 2 hydroxymuconate delta isomerase (EC 5.3.3.10), no gene assigned.
- 5-Carboxy-2-oxohept-3-enedioate + H+ → 2-Hydroxyhepta-2-4-dienedioate + CO2 in the cytosol. 5 carboxy 2 oxohept 3 enedioate decarboxylation, encoded by WP_056137884.1.

Subsystem: 4 hydroxyphenylacetate catabolism